L-phenylalanine degradation II (anaerobic) in an organism or community that the file does not name
Subsystem of GCA_900447045.1 (dienerlab/2026_strain_course), a genome-scale metabolic model of an organism or community that the file does not name. It holds 11 reactions and 4 genes.

1. L-Aspartate:2-oxoglutarate aminotransferase (rxn00260_c0), EC 2.6.1.1, 2.6.1.57, 2.6.1.27
   2-Oxoglutarate + L-Aspartate ⇌ L-Glutamate + Oxaloacetate  (cytosol)
   Genes: UAWH01000005_1_579 or UAWH01000014_1_424 or UAWH01000014_1_426 or UAWH01000014_1_594

2. L-Tryptophan:2-oxoglutarate aminotransferase (rxn00483_c0), EC 2.6.1.1, 2.6.1.57, 2.6.1.27
   2-Oxoglutarate + L-Tryptophan ⇌ L-Glutamate + Indolepyruvate  (cytosol)
   Genes: UAWH01000005_1_579 or UAWH01000014_1_424 or UAWH01000014_1_426 or UAWH01000014_1_594

3. L-Phenylalanine:2-oxoglutarate aminotransferase (rxn00493_c0), EC 2.6.1.1, 2.6.1.57, 2.6.1.27
   2-Oxoglutarate + L-Phenylalanine ⇌ L-Glutamate + Phenylpyruvate  (cytosol)
   Genes: UAWH01000005_1_579 or UAWH01000014_1_424 or UAWH01000014_1_426 or UAWH01000014_1_594

4. L-Tyrosine:2-oxoglutarate aminotransferase (rxn00527_c0), EC 2.6.1.1, 2.6.1.57, 2.6.1.27
   2-Oxoglutarate + L-Tyrosine ⇌ L-Glutamate + p-hydroxyphenylpyruvate  (cytosol)
   Genes: UAWH01000005_1_579 or UAWH01000014_1_424 or UAWH01000014_1_426 or UAWH01000014_1_594

5. L-Cysteine:2-oxoglutarate aminotransferase (rxn00647_c0), EC 2.6.1.1, 2.6.1.57, 2.6.1.27
   2-Oxoglutarate + L-Cysteine ⇌ L-Glutamate + Mercaptopyruvate  (cytosol)
   Genes: UAWH01000005_1_579 or UAWH01000014_1_424 or UAWH01000014_1_426 or UAWH01000014_1_594

6. L-Cysteate:2-oxoglutarate aminotransferase (rxn01757_c0), EC 2.6.1.1, 2.6.1.57, 2.6.1.27
   2-Oxoglutarate + L-Cysteate ⇌ L-Glutamate + 3-Sulfopyruvate  (cytosol)
   Genes: UAWH01000005_1_579 or UAWH01000014_1_424 or UAWH01000014_1_426 or UAWH01000014_1_594

7. 3-Sulfino-L-alanine:2-oxoglutarate aminotransferase (rxn01906_c0), EC 2.6.1.1, 2.6.1.57, 2.6.1.27
   2-Oxoglutarate + 3-Sulfinoalanine ⇌ L-Glutamate + 3-Sulfinopyruvate  (cytosol)
   Genes: UAWH01000005_1_579 or UAWH01000014_1_424 or UAWH01000014_1_426 or UAWH01000014_1_594

8. 5-Hydroxy-L-tryptophan:2-oxoglutarate aminotransferase (rxn01947_c0), EC 2.6.1.1, 2.6.1.57, 2.6.1.27
   2-Oxoglutarate + 5-Hydroxy-L-tryptophan ⇌ L-Glutamate + 5-Hydroxyindolepyruvate  (cytosol)
   Genes: UAWH01000005_1_579 or UAWH01000014_1_424 or UAWH01000014_1_426 or UAWH01000014_1_594

9. 2-keto-4-methylthiobutyrate transamination (rxn05108_c0), EC 2.6.1.1, 2.6.1.57, 2.6.1.27
   L-Glutamate + 4-methylthio 2-oxobutyrate ⇌ 2-Oxoglutarate + L-Methionine  (cytosol)
   Genes: UAWH01000005_1_579 or UAWH01000014_1_424 or UAWH01000014_1_426 or UAWH01000014_1_594

10. L-erythro-4-Hydroxyglutamate:2-oxoglutarate aminotransferase (rxn15507_c0), EC 2.6.1.1, 2.6.1.57, 2.6.1.27
   2-Oxoglutarate + (2S,4R)-2-amino-4-hydroxypentanedioate ⇌ L-Glutamate + (2R)-2-hydroxy-4-oxopentanedioate  (cytosol)
   Genes: UAWH01000005_1_579 or UAWH01000014_1_424 or UAWH01000014_1_426 or UAWH01000014_1_594

11. L-arogenate:2-oxoglutarate aminotransferase (rxn01270_c0), EC 2.6.1.1, 2.6.1.57, 2.6.1.27
   Oxaloacetate + Pretyrosine ⇌ L-Aspartate + Prephenate  (cytosol)
   Genes: UAWH01000005_1_579 or UAWH01000014_1_424 or UAWH01000014_1_426 or UAWH01000014_1_594